One subsystem of KBase model GCF_000785495.1, a genome-scale metabolic model of Pimelobacter simplex: 3 reactions and 4 genes.
The model file names no subsystems; reactions are grouped by the subsystem or pathway that their identifiers have in BiGG, VMH, KEGG or MetaCyc, so a group may be only a fragment of its pathway.

1. 1D-myo-Inositol 1-phosphate phosphohydrolase, EC 3.1.3.25
   H2O + Inositol 1-phosphate -> Phosphate + L-Inositol  (cytosol)
   Genes: KR76_RS11865 and KR76_RS19880 and KR76_RS03040

2. myo-Inositol-1-phosphate synthase
   Inositol 1-phosphate <-> D-glucose-6-phosphate  (cytosol)
   Genes: KR76_RS27545

3. 1D-myo-Inositol 4-phosphate phosphohydrolase, EC 3.1.3.25
   H2O + Inositol 4-phosphate -> Phosphate + L-Inositol  (cytosol)
   Genes: KR76_RS11865 and KR76_RS19880 and KR76_RS03040

Subsystem: Inositol phosphate metabolism